. (ModelSEED/MicrobiomeNotebooks): Terpenoid backbone biosynthesis
Organism: Phocaeicola coprocola DSM 17136
13 reactions and 9 genes.
The model file names no subsystems; reactions are grouped by the subsystem or pathway that their identifiers have in BiGG, VMH, KEGG or MetaCyc, so a group may be only a fragment of its pathway.

1. dimethyallyl diphosphate:NADP+ oxidoreductase (rxn04996_c0), EC 1.17.1.2
   NADPH + H+ + 1-Hydroxy-2-methyl-2-butenyl 4-diphosphate => H2O + NADP + DMAPP  (cytosol)
   Genes: LBKKEJ_00805

2. Isopentenyl-diphosphate delta3-delta2-isomerase (rxn00830_c0), EC 5.3.3.2
   Isopentenyldiphosphate <=> DMAPP  (cytosol)
   Genes: LBKKEJ_07560

3. Dimethylallyl-diphosphate:isopentenyl-diphosphate (rxn01213_c0), EC 2.5.1.1
   Isopentenyldiphosphate + DMAPP => Geranyldiphosphate + PPi + H+  (cytosol)

4. Geranyl-diphosphate:isopentenyl-diphosphate geranyltrans-transferase (rxn01466_c0), EC 2.5.1.10
   Isopentenyldiphosphate + Geranyldiphosphate => PPi + H+ + Farnesyldiphosphate  (cytosol)

5. trans,trans-Farnesyl-diphosphate:isopentenyl-diphosphate farnesyltranstransferase (rxn01486_c0), EC 2.5.1.29
   Isopentenyldiphosphate + Farnesyldiphosphate => PPi + H+ + Geranylgeranyl diphosphate  (cytosol)
   Genes: LBKKEJ_00790

6. (2E,6E)-farnesyl-diphosphate:isopentenyl-diphosphate farnesyltranstransferase (adding 5 isopentenyl units) (rxn09037_c0), EC 2.5.1.90
   5 Isopentenyldiphosphate + Farnesyldiphosphate => 5 PPi + 5 H+ + Farnesylfarnesylgeraniol  (cytosol)
   Genes: LBKKEJ_05030

7. 1-Deoxy-D-xylulose-5-phosphate isomeroreductase (rxn03958_c0), EC 1.1.1.267
   NADP + 2-C-methyl-D-erythritol4-phosphate <=> NADPH + H+ + 1-deoxy-D-xylulose5-phosphate  (cytosol)
   Genes: LBKKEJ_06875

8. 1-hydroxy-2-methyl-2-(E)-butenyl 4-diphosphate reductase (dmpp) (rxn08352_c0), EC 1.17.1.2
   NADH + H+ + 1-Hydroxy-2-methyl-2-butenyl 4-diphosphate => H2O + NAD + DMAPP  (cytosol)
   Genes: LBKKEJ_00805 or LBKKEJ_00805

9. isopentenyl-diphosphate:NAD+ oxidoreductase (rxn08756_c0), EC 1.17.1.2
   NADH + H+ + 1-Hydroxy-2-methyl-2-butenyl 4-diphosphate => H2O + NAD + Isopentenyldiphosphate  (cytosol)
   Genes: LBKKEJ_00805

10. CTP: 2-C-Methyl-D-erythritol 4-phosphate cytidylyltransferase (rxn03907_c0), EC 2.7.7.60
   CTP + 2-C-methyl-D-erythritol4-phosphate => PPi + 4--cytidine5-diphospho-2-C-methyl-D-erythritol  (cytosol)
   Genes: LBKKEJ_07085 or LBKKEJ_12230

11. ATP:4-(Cytidine 5'-diphospho)-2-C-methyl-D-erythritol 2-phosphotransferase (rxn03908_c0), EC 2.7.1.148
   ATP + 4--cytidine5-diphospho-2-C-methyl-D-erythritol => ADP + H+ + 2-phospho-4--cytidine5-diphospho-2-C-methyl-D-erythritol  (cytosol)
   Genes: LBKKEJ_15470

12. 2-Phospho-4-(cytidine 5'-diphospho)-2-C-methyl-D-erythritol CMP-lyase (cyclizing) (rxn03910_c0), EC 4.6.1.12
   2-phospho-4--cytidine5-diphospho-2-C-methyl-D-erythritol <=> CMP + 2-C-methyl-D-erythritol2-4-cyclodiphosphate  (cytosol)
   Genes: LBKKEJ_06535

13. isopentenyl-diphosphate:NAD(P)+ oxidoreductase (rxn04113_c0), EC 1.17.1.2
   NADPH + H+ + 1-Hydroxy-2-methyl-2-butenyl 4-diphosphate => H2O + NADP + Isopentenyldiphosphate  (cytosol)
   Genes: LBKKEJ_00805 or LBKKEJ_00805

Genes: LBKKEJ_00805, LBKKEJ_00790, LBKKEJ_06875, LBKKEJ_07560, LBKKEJ_06535, LBKKEJ_15470, LBKKEJ_07085, LBKKEJ_12230, LBKKEJ_05030